Glycine and Serine Metabolism in Clostridium botulinum BKT015925
Subsystem of EMBL GEMs Clostridium botulinum BKT015925, a genome-scale metabolic model of Clostridium botulinum BKT015925. It holds 7 reactions and 10 genes.
The model file names no subsystems; reactions are grouped by the subsystem or pathway that their identifiers have in BiGG, VMH, KEGG or MetaCyc, so a group may be only a fragment of its pathway.

1. Alanine glyoxylate aminotransferase  irreversible (AGTi), EC 2.6.1.44
   L-Alanine + Glyoxylate <=> Glycine + Pyruvate  (cytosol)
   Genes: WP_019278245.1

2. Glycine hydroxymethyltransferase, reversible (GHMT2r), EC 2.1.2.1
   L-Serine + 5,6,7,8-Tetrahydrofolate <=> Glycine + H2O + 5,10-Methylenetetrahydrofolate  (cytosol)
   Genes: WP_029169749.1

3. Glycine C-acetyltransferase (GLYAT), EC 2.3.1.37
   Acetyl-CoA + Glycine <=> L-2-Amino-3-oxobutanoate + CoA  (cytosol)
   Genes: WP_013724809.1

4. Phosphoglycerate dehydrogenase (PGCD), EC 1.1.1.95
   3-Phospho-D-glycerate + NAD+ => 3-Phosphohydroxypyruvate + H+ + NADH  (cytosol)
   Genes: WP_013726507.1 or WP_013726621.1

5. Phosphoserine transaminase (PSERT), EC 2.6.1.52
   3-Phosphohydroxypyruvate + L-Glutamate => 2-Oxoglutarate + O-Phospho-L-serine  (cytosol)

6. Phosphoserine phosphatase (L-serine) (PSP_L), EC 3.1.3.3
   H2O + O-Phospho-L-serine => Phosphate + L-Serine  (cytosol)
   Genes: WP_013725288.1 or WP_013726113.1 or WP_019278581.1

7. L-serine deaminase (SERD_L), EC 4.3.1.19
   L-Serine => Ammonium + Pyruvate  (cytosol)
   Genes: WP_013724619.1 and WP_013724620.1

Genes: WP_019278245.1, WP_029169749.1, WP_013724809.1, WP_013726507.1, WP_013726621.1, WP_013725288.1, WP_013726113.1, WP_019278581.1, WP_013724619.1, WP_013724620.1